One subsystem of EMBL GEMs Paludibacter propionicigenes WB4, a genome-scale metabolic model of Paludibacter propionicigenes WB4: 9 reactions and 7 genes.
The model file names no subsystems; reactions are grouped by the subsystem or pathway that their identifiers have in BiGG, VMH, KEGG or MetaCyc, so a group may be only a fragment of its pathway.

1. L-alanine dehydrogenase, EC 1.4.1.1
   L-Alanine + H2O + NAD+ -> H+ + NADH + Ammonium + Pyruvate  (cytosol)
   Genes: WP_013444720.1

2. Carboxyspermidine dehydrogenase, EC 1.5.1.43
   L-Aspartate 4-semialdehyde + H+ + NADPH + Putrescine -> H2O + NADP+ + Carboxyspermidine  (cytosol)
   Genes: WP_013446320.1

3. Carboxynorspermidine decarboxylase, EC 4.1.1.96
   H+ + Carboxyspermidine -> CO2 + Spermidine  (cytosol)
   Genes: WP_041621001.1

4. LL-diaminopimelate aminotransferase, EC 2.6.1.83
   LL-2,6-Diaminoheptanedioate + 2-Oxoglutarate -> L-Glutamate + H+ + H2O + 2,3,4,5-Tetrahydrodipicolinate  (cytosol)
   Genes: WP_013444612.1

5. Ornithine transacetylase, EC 2.3.1.35
   N2-Acetyl-L-ornithine + L-Glutamate <-> N-Acetyl-L-glutamate + Ornithine  (cytosol)
   Genes: WP_013443814.1

6. Phenylacetate-CoA ligase (hydroxyphenylacetate), EC 6.2.1.-
   ATP + CoA + 4-Hydroxyphenylacetate -> AMP + Diphosphate + 4 Hydroxyphenylacetyl CoA C29H42N7O18P3S  (cytosol)
   Genes: WP_013444920.1

7. Phenylacetate-CoA ligase (indoleacetate)
   ATP + CoA + Indole 3 acetate -> AMP + Diphosphate + S-2-(indol-3-yl)acetyl-CoA  (cytosol)
   Genes: WP_013444920.1

8. PUTA3, EC 1.2.1.88
   L-Glutamate 5-semialdehyde + H2O + NAD+ -> L-Glutamate + 2 H+ + NADH  (cytosol)
   Genes: WP_013444519.1

9. Phosphoserine:homoserine phosphotransferase
   L-Homoserine + O-Phospho-L-serine -> O-Phospho-L-homoserine + L-Serine  (cytosol)

Subsystem: Amino Acid Metabolism